One subsystem of iZM4_478 (danlab-uw/zmRBA), a genome-scale metabolic model of Zymomonas mobilis subsp. mobilis ZM4 = ATCC 31821: 11 reactions and 13 genes.

1. N-formyl-L-glutamate amidohydrolase, EC 3.5.1.68
   N-Formyl-L-glutamate + H2O → Formate + L-Glutamate + 2 H+  (cytoplasm)
   Genes: ZMO1181 or ZMO1395

2. histidinol-phosphate transaminase, EC 2.6.1.9
   L-Glutamate + 3-(Imidazol-4-yl)-2-oxopropyl phosphate → 2-Oxoglutarate + L-Histidinol phosphate  (cytoplasm)
   Genes: ZMO0421

3. histidinol-phosphatase, EC 3.1.3.15
   H2O + L-Histidinol phosphate → L-Histidinol + Phosphate  (cytoplasm)
   Genes: ZMO1518

4. histidinol dehydrogenase, EC 1.1.1.23
   H2O + L-Histidinol + 2 NAD+ → 3 H+ + L-Histidine + 2 NADH  (cytoplasm)
   Genes: ZMO1551

5. phosphoribosylpyrophosphate synthetase, EC 2.7.6.1
   ATP + alpha-D-Ribose 5-phosphate ⇌ AMP + H+ + 5-Phospho-alpha-D-ribose 1-diphosphate  (cytoplasm)
   Genes: ZMO1519

6. ATP phosphoribosyltransferase, EC 2.4.2.17
   ATP + 5-Phospho-alpha-D-ribose 1-diphosphate → Diphosphate + 1-(5-Phosphoribosyl)-ATP  (cytoplasm)
   Genes: ZMO1550

7. phosphoribosyl-ATP pyrophosphatase, EC 3.6.1.31
   H2O + 1-(5-Phosphoribosyl)-ATP → H+ + Diphosphate + 1-(5-Phosphoribosyl)-AMP  (cytoplasm)
   Genes: ZMO1499

8. phosphoribosyl-AMP cyclohydrolase, EC 3.5.4.19
   H2O + 1-(5-Phosphoribosyl)-AMP → 1-(5-Phosphoribosyl)-5-[(5-phosphoribosylamino)methylideneamino]imidazole-4-carboxamide  (cytoplasm)
   Genes: ZMO1178

9. 1-(5-phosphoribosyl)-5-[(5-phosphoribosylamino)methylideneamino)imidazole-4-carboxamide isomerase, EC 5.3.1.16
   1-(5-Phosphoribosyl)-5-[(5-phosphoribosylamino)methylideneamino]imidazole-4-carboxamide ⇌ 5-[(5-phospho-1-deoxyribulos-1-ylamino)methylideneamino]-1-(5-phosphoribosyl)imidazole-4-carboxamide  (cytoplasm)
   Genes: ZMO1501

10. Imidazole-glycerol-3-phosphate synthase, EC 2.4.2.-, 4.1.3.-, 4.3.2.
   L-Glutamine + 5-[(5-phospho-1-deoxyribulos-1-ylamino)methylideneamino]-1-(5-phosphoribosyl)imidazole-4-carboxamide → 5-Amino-1-(5-Phospho-D-ribosyl)imidazole-4-carboxamide + D-erythro-1-(Imidazol-4-yl)glycerol 3-phosphate + L-Glutamate + H+  (cytoplasm)
   Genes: ZMO1500 and ZMO1502

11. imidazoleglycerol-phosphate dehydratase, EC 4.2.1.19
   D-erythro-1-(Imidazol-4-yl)glycerol 3-phosphate → H2O + 3-(Imidazol-4-yl)-2-oxopropyl phosphate  (cytoplasm)
   Genes: ZMO1503

Genes: ZMO1550, ZMO1551, ZMO1518, ZMO0421, ZMO1500, ZMO1502, ZMO1503, ZMO1181, ZMO1395, ZMO1178, ZMO1499, ZMO1501, ZMO1519

Subsystem: Histidine Metabolism